Organism: Bos taurus
Category: Metabolite Pathway / Metabolic
Propagated by homology from SMP0022969

Description
A triglyceride (TG, triacylglycerol, TAG, or triacylglyceride) is an ester derived from glycerol and three fatty acids. Triglycerides are the main constituents of body fat in humans and other animals, as well as vegetable fat. They are also present in the blood to enable the bidirectional transference of adipose fat and blood glucose from the liver, and are a major component of human skin oils. (Wikipedia) De novo biosynthesis of triglycerides is also known as the phosphatidic acid pathway, and it is mainly associated with the liver and adipose tissue. All membrane-localized enzymes are coloured dark green in the image. First, dihydroxyacetone phosphate (or glycerone phosphate) from glycolysis is used by the cytosolic enzyme glycerol-3-phosphate dehydrogenase [NAD(+)] to synthesize sn-glycerol 3-phosphate. Second, the mitochondrial outer membrane enzyme glycerol-3-phosphate acyltransferase esterifies an acyl-group to the sn-1 position of sn-glycerol 3-phosphate to form 1-acyl-sn-glycerol 3-phosphate (lysophosphatidic acid or LPA). The next three steps are localized to the endoplasmic reticulum membrane. The enzyme 1-acyl-sn-glycerol-3-phosphate acyltransferase converts LPA into phosphatidic acid (1,2-diacyl-sn-glycerol 3-phosphate) by esterifying an acyl-group to the sn-2 position of the glycerol backbone. Next, magnesium-dependent phosphatidate phosphatase catalyzes the conversion of phosphatidic acid into diacylglycerol. Last, the enzyme diacylglycerol O-acyltransferase synthesizes triacylglycerol from diacylglycerol and a fatty acyl-CoA.

Proteins
Glycerol-3-phosphate dehydrogenase [NAD(+)], cytoplasmic (GPD1, Q5EA88)

Metabolites
Clupanodonoyl-CoA; Coenzyme A; DG(20:1(11Z)/22:5(7Z,10Z,13Z,16Z,19Z)/0:0); Dihydroxyacetone phosphate; Docosadienoyl-CoA; Glycerol 3-phosphate; Gondoyl-CoA; Hydrogen Ion; LysoPA(20:1(11Z)/0:0); NAD; NADH; PA(20:1(11Z)/22:5(7Z,10Z,13Z,16Z,19Z)); Phosphate; TG(20:1(11Z)/22:5(7Z,10Z,13Z,16Z,19Z)/22:2(13Z,16Z)); Water

Reactions among these elements
1. Dihydroxyacetone phosphate + NADH => Glycerol 3-phosphate + NAD; enzyme: Glycerol-3-phosphate dehydrogenase [NAD(+)], cytoplasmic (GPD1)
2. Gondoyl-CoA + Glycerol 3-phosphate => Coenzyme A + LysoPA(20:1(11Z)/0:0); enzyme: Glycerol-3-phosphate acyltransferase (GNPAT)
3. LysoPA(20:1(11Z)/0:0) + Clupanodonoyl-CoA => Coenzyme A + PA(20:1(11Z)/22:5(7Z,10Z,13Z,16Z,19Z)); enzyme: 1-Acyl-sn-glycerol-3-phosphate acyltransferase (AGPAT1)
4. PA(20:1(11Z)/22:5(7Z,10Z,13Z,16Z,19Z)) + Water => DG(20:1(11Z)/22:5(7Z,10Z,13Z,16Z,19Z)/0:0) + Phosphate; enzyme: Phosphatidate phosphatase
5. DG(20:1(11Z)/22:5(7Z,10Z,13Z,16Z,19Z)/0:0) + Docosadienoyl-CoA => TG(20:1(11Z)/22:5(7Z,10Z,13Z,16Z,19Z)/22:2(13Z,16Z)) + Coenzyme A; enzyme: Diacylglycerol O-acyltransferase

References
PMID 16305752, PMID 16276094, PMID 11860120, PMID 19393038, PMID 11827942, PMID 12077321

Pathway: De Novo Triacylglycerol Biosynthesis TG(20:1(11Z)/22:5(7Z,10Z,13Z,16Z,19Z)/22:2(13Z,16Z)) (SMP0155578)